SRR9222046.asm1 (Gibbons-Lab/2021_microbiome_course_data): Glycerophospholipid metabolism
Organism: an organism or community that the file does not name
100 reactions and 14 genes.
The model file names no subsystems; reactions are grouped by the subsystem or pathway that their identifiers have in BiGG, VMH, KEGG or MetaCyc, so a group may be only a fragment of its pathway.

1. 2-acyl-glycerophospho-ethanolamine acyltransferase (n-C14:0) (2AGPEAT140)
   2-Acyl-sn-glycero-3-phosphoethanolamine (n-C14:0) + ATP + Tetradecanoate (n-C14:0) -> AMP + Phosphatidylethanolamine (ditetradecanoyl, n-C14:0) + Diphosphate  (cytosol)
   Genes: k141_58_6

2. 2-acyl-glycerophospho-ethanolamine acyltransferase (n-C16:0) (2AGPEAT160), EC 2.3.1.40
   2-Acyl-sn-glycero-3-phosphoethanolamine (n-C16:0) + ATP + Hexadecanoate (n-C16:0) -> AMP + Phosphatidylethanolamine (dihexadecanoyl, n-C16:0) + Diphosphate  (cytosol)
   Genes: k141_58_6

3. 2-acyl-glycerophospho-ethanolamine acyltransferase (n-C18:0) (2AGPEAT180), EC 2.3.1.40
   2-Acyl-sn-glycero-3-phosphoethanolamine (n-C18:0) + ATP + Octadecanoate (n-C18:0) -> AMP + Phosphatidylethanolamine (dioctadecanoyl, n-C18:0) + Diphosphate  (cytosol)
   Genes: k141_58_6

4. 2-acyl-glycerophospho-ethanolamine acyltransferase (n-C18:1) (2AGPEAT181)
   2-Acyl-sn-glycero-3-phosphoethanolamine (n-C18:1) + ATP + Octadecenoate (n-C18:1) -> AMP + Phosphatidylethanolamine (dioctadec-11-enoyl, n-C18:1) + Diphosphate  (cytosol)
   Genes: k141_58_6

5. Acyl-(acyl carrier protein):phosphate acyltransferase (C12:0) (ACPPAT120)
   Dodecanoyl-ACP (n-C12:0ACP) + H+ + Phosphate -> Acyl carrier protein + Dodecanoly-phosphate (n-C12:0)  (cytosol)
   Genes: k141_41_7 or k141_41_8 or (k141_41_7 and k141_41_8)

6. Acyl-phosphate:glycerol-3-phosphate acyltransferase (C12:0) (APG3PAT120)
   Dodecanoly-phosphate (n-C12:0) + Glycerol 3-phosphate -> 1-dodecanoyl-sn-glycerol 3-phosphate + H+ + Phosphate  (cytosol)
   Genes: k141_49_216

7. 1-tetradecanoyl-sn-glycerol 3-phosphate O-acyltransferase (n-C12:0) (AGPAT120), EC 2.3.1.51
   1-dodecanoyl-sn-glycerol 3-phosphate + Dodecanoyl-ACP (n-C12:0ACP) -> Acyl carrier protein + 1,2-didodecanoyl-sn-glycerol 3-phosphate  (cytosol)

8. CDP-diacylglycerol synthetase (n-C12:0) (DASYN120), EC 2.7.7.41
   CTP + H+ + 1,2-didodecanoyl-sn-glycerol 3-phosphate -> CDP-1,2-didodecanoylglycerol + Diphosphate  (cytosol)
   Genes: k141_54_149

9. Phosphatidylglycerol synthase (n-C12:0) (PGSA120), EC 2.7.8.5
   CDP-1,2-didodecanoylglycerol + Glycerol 3-phosphate -> CMP + H+ + Phosphatidylglycerophosphate (didodecanoyl, n-C12:0)  (cytosol)
   Genes: k141_17_103

10. Phosphatidylglycerol phosphate phosphatase (n-C14:0) (PGPP120), EC 3.1.3.27
   H2O + Phosphatidylglycerophosphate (didodecanoyl, n-C12:0) -> Phosphatidylglycerol (didodecanoyl, n-C12:0) + Phosphate  (cytosol)

11. Acylphosphatase (C12:0) (APH120)
   Dodecanoly-phosphate (n-C12:0) + H2O -> Dodecanoate (n-C12:0) + 2 H+ + Phosphate  (cytosol)
   Genes: k141_54_103

12. 2-acyl-glycerophospho-ethanolamine acyltransferase (n-C12:0) (2AGPEAT120)
   2-Acyl-sn-glycero-3-phosphoethanolamine (n-C12:0) + ATP + Dodecanoate (n-C12:0) -> AMP + Phosphatidylethanolamine (didodecanoyl, n-C12:0) + Diphosphate  (cytosol)
   Genes: k141_58_6

13. 2-acyl-glycerophospho-glycerol acyltransferase (n-C12:0) (2AGPGAT120)
   2-Acyl-sn-glycero-3-phosphoglycerol (n-C12:0) + ATP + Dodecanoate (n-C12:0) -> AMP + Phosphatidylglycerol (didodecanoyl, n-C12:0) + Diphosphate  (cytosol)
   Genes: k141_58_6

14. Acyl-(acyl carrier protein):phosphate acyltransferase (C14:1) (ACPPAT141)
   H+ + Phosphate + Cis-tetradec-7-enoyl-[acyl-carrier protein] (n-C14:1) -> Acyl carrier protein + Tetradecanoyl-phosphate (n-C14:1)  (cytosol)
   Genes: k141_41_7 or k141_41_8 or (k141_41_7 and k141_41_8)

15. Acyl-phosphate:glycerol-3-phosphate acyltransferase (C14:1) (APG3PAT141)
   Glycerol 3-phosphate + Tetradecanoyl-phosphate (n-C14:1) -> 1-tetradec-7-enoyl-sn-glycerol 3-phosphate + H+ + Phosphate  (cytosol)
   Genes: k141_49_216

16. 1-tetradec-7-enoyl-sn-glycerol 3-phosphate O-acyltransferase (n-C14:1) (AGPAT141), EC 2.3.1.51
   1-tetradec-7-enoyl-sn-glycerol 3-phosphate + Cis-tetradec-7-enoyl-[acyl-carrier protein] (n-C14:1) -> Acyl carrier protein + 1,2-ditetradec-7-enoyl-sn-glycerol 3-phosphate  (cytosol)

17. CDP-diacylglycerol synthetase (n-C14:1) (DASYN141), EC 2.7.7.41
   CTP + H+ + 1,2-ditetradec-7-enoyl-sn-glycerol 3-phosphate -> CDP-1,2-ditetradec-7-enoylglycerol + Diphosphate  (cytosol)
   Genes: k141_54_149

18. Phosphatidylglycerol synthase (n-C14:1) (PGSA141)
   CDP-1,2-ditetradec-7-enoylglycerol + Glycerol 3-phosphate -> CMP + H+ + Phosphatidylglycerophosphate (ditetradec-7-enoyl, n-C14:1)  (cytosol)
   Genes: k141_17_103

19. Phosphatidylglycerol phosphate phosphatase (n-C14:1) (PGPP141)
   H2O + Phosphatidylglycerophosphate (ditetradec-7-enoyl, n-C14:1) -> Phosphatidylglycerol (ditetradec-7-enoyl, n-C14:1) + Phosphate  (cytosol)

20. Acylphosphatase (C14:1) (APH141)
   H2O + Tetradecanoyl-phosphate (n-C14:1) -> 2 H+ + Phosphate + Tetradecenoate (n-C14:1)  (cytosol)
   Genes: k141_54_103

21. 2-acyl-glycerophospho-ethanolamine acyltransferase (n-C14:1) (2AGPEAT141)
   2-Acyl-sn-glycero-3-phosphoethanolamine (n-C14:1) + ATP + Tetradecenoate (n-C14:1) -> AMP + Phosphatidylethanolamine (ditetradec-7-enoyl, n-C14:1) + Diphosphate  (cytosol)
   Genes: k141_58_6

22. Acyl-(acyl carrier protein):phosphate acyltransferase (C16:1) (ACPPAT161)
   H+ + Cis-hexadec-9-enoyl-[acyl-carrier protein] (n-C16:1) + Phosphate -> Acyl carrier protein + Hexadecanoyl-phosphate (n-C16:1)  (cytosol)
   Genes: k141_41_7 or k141_41_8 or (k141_41_7 and k141_41_8)

23. Acyl-phosphate:glycerol-3-phosphate acyltransferase (C16:1) (APG3PAT161)
   Glycerol 3-phosphate + Hexadecanoyl-phosphate (n-C16:1) -> 1-hexadec-9-enoyl-sn-glycerol 3-phosphate + H+ + Phosphate  (cytosol)
   Genes: k141_49_216

24. 1-hexadec-7-enoyl-sn-glycerol 3-phosphate O-acyltransferase (n-C16:1) (AGPAT161), EC 2.3.1.51
   1-hexadec-9-enoyl-sn-glycerol 3-phosphate + Cis-hexadec-9-enoyl-[acyl-carrier protein] (n-C16:1) -> Acyl carrier protein + 1,2-dihexadec-9-enoyl-sn-glycerol 3-phosphate  (cytosol)

25. CDP-diacylglycerol synthetase (n-C16:1) (DASYN161), EC 2.7.7.41
   CTP + H+ + 1,2-dihexadec-9-enoyl-sn-glycerol 3-phosphate -> CDP-1,2-dihexadec-9-enoylglycerol + Diphosphate  (cytosol)
   Genes: k141_54_149

26. Phosphatidylglycerol synthase (n-C16:1) (PGSA161), EC 2.7.8.5
   CDP-1,2-dihexadec-9-enoylglycerol + Glycerol 3-phosphate -> CMP + H+ + Phosphatidylglycerophosphate (dihexadec-9-enoyl, n-C16:1)  (cytosol)
   Genes: k141_17_103

27. Acylphosphatase (C16:1) (APH161)
   H2O + Hexadecanoyl-phosphate (n-C16:1) -> 2 H+ + Hexadecenoate (n-C16:1) + Phosphate  (cytosol)
   Genes: k141_54_103

28. 2-acyl-glycerophospho-ethanolamine acyltransferase (n-C16:1) (2AGPEAT161)
   2-Acyl-sn-glycero-3-phosphoethanolamine (n-C16:1) + ATP + Hexadecenoate (n-C16:1) -> AMP + Phosphatidylethanolamine (dihexadec-9enoyl, n-C16:1) + Diphosphate  (cytosol)
   Genes: k141_58_6

29. 2-acyl-glycerophospho-glycerol acyltransferase (n-C16:1) (2AGPGAT161)
   2-Acyl-sn-glycero-3-phosphoglycerol (n-C16:1) + ATP + Hexadecenoate (n-C16:1) -> AMP + Phosphatidylglycerol (dihexadec-9-enoyl, n-C16:1) + Diphosphate  (cytosol)
   Genes: k141_58_6

30. Aldose reductase (acetol) (ALR4x)
   Acetol cytosol + H+ + Nicotinamide adenine dinucleotide - reduced -> (R)-Propane-1,2-diol + Nicotinamide adenine dinucleotide  (cytosol)
   Genes: k141_21_74

31. Diacylglycerol kinase (n-C12:0) (DAGK120)
   1,2-Diacyl-sn-glycerol (didodecanoyl, n-C12:0) + ATP -> ADP + H+ + 1,2-didodecanoyl-sn-glycerol 3-phosphate  (cytosol)
   Genes: k141_49_245

32. Diacylglycerol kinase (n-C14:0) (DAGK140)
   1,2-Diacyl-sn-glycerol (ditetradecanoyl, n-C14:0) + ATP -> ADP + H+ + 1,2-ditetradecanoyl-sn-glycerol 3-phosphate  (cytosol)
   Genes: k141_49_245

33. CDP-diacylglycerol synthetase (n-C14:0) (DASYN140), EC 2.7.7.41
   CTP + H+ + 1,2-ditetradecanoyl-sn-glycerol 3-phosphate -> CDP-1,2-ditetradecanoylglycerol + Diphosphate  (cytosol)
   Genes: k141_54_149

34. Phosphatidylglycerol synthase (n-C14:0) (PGSA140)
   CDP-1,2-ditetradecanoylglycerol + Glycerol 3-phosphate -> CMP + H+ + Phosphatidylglycerophosphate (ditetradecanoyl, n-C14:0)  (cytosol)
   Genes: k141_17_103

35. Phosphatidylglycerol phosphate phosphatase (n-C14:0) (PGPP140)
   H2O + Phosphatidylglycerophosphate (ditetradecanoyl, n-C14:0) -> Phosphatidylglycerol (ditetradecanoyl, n-C14:0) + Phosphate  (cytosol)

36. Diacylglycerol kinase (n-C14:1) (DAGK141)
   1,2-Diacyl-sn-glycerol (ditetradec-7-enoyl, n-C14:1) + ATP -> ADP + H+ + 1,2-ditetradec-7-enoyl-sn-glycerol 3-phosphate  (cytosol)
   Genes: k141_49_245

37. Diacylglycerol kinase (n-C16:0) (DAGK160), EC 2.7.1.107
   1,2-Diacyl-sn-glycerol (dihexadecanoyl, n-C16:0) + ATP -> ADP + H+ + 1,2-dihexadecanoyl-sn-glycerol 3-phosphate  (cytosol)
   Genes: k141_49_245

38. CDP-diacylglycerol synthetase (n-C16:0) (DASYN160), EC 2.7.7.41
   CTP + H+ + 1,2-dihexadecanoyl-sn-glycerol 3-phosphate -> CDP-1,2-dihexadecanoylglycerol + Diphosphate  (cytosol)
   Genes: k141_54_149

39. CLS
   CDP-1,2-dihexadecanoylglycerol + Phosphatidylglycerol (dihexadecanoyl, n-C16:0) <-> Cardiolipin (tetrahexadecanoyl, n-C16:0) + CMP + H+  (cytosol)

40. Cardiolipin synthase (n-C16:0) (CLPNS160)
   2 Phosphatidylglycerol (dihexadecanoyl, n-C16:0) <-> Cardiolipin (tetrahexadecanoyl, n-C16:0) + Glycerol  (cytosol)
   Genes: k141_58_47

41. Phosphatidylglycerol synthase (n-C16:0) (PGSA160), EC 2.7.8.5
   CDP-1,2-dihexadecanoylglycerol + Glycerol 3-phosphate -> CMP + H+ + Phosphatidylglycerophosphate (dihexadecanoyl, n-C16:0)  (cytosol)
   Genes: k141_17_103

42. Phosphatidylglycerol phosphate phosphatase (n-C16:0) (PGPP160), EC 3.1.3.27
   H2O + Phosphatidylglycerophosphate (dihexadecanoyl, n-C16:0) -> Phosphatidylglycerol (dihexadecanoyl, n-C16:0) + Phosphate  (cytosol)
   Genes: k141_54_134 or k141_54_82

43. Diacylglycerol kinase (n-C16:1) (DAGK161)
   1,2-Diacyl-sn-glycerol (dihexadec-9-enoyl, n-C16:1) + ATP -> ADP + H+ + 1,2-dihexadec-9-enoyl-sn-glycerol 3-phosphate  (cytosol)
   Genes: k141_49_245

44. Diacylglycerol kinase (n-C18:0) (DAGK180)
   1,2-Diacyl-sn-glycerol (dioctadecanoyl, n-C18:0) + ATP -> ADP + H+ + 1,2-dioctadecanoyl-sn-glycerol 3-phosphate  (cytosol)
   Genes: k141_49_245

45. CDP-diacylglycerol synthetase (n-C18:0) (DASYN180), EC 2.7.7.41
   CTP + H+ + 1,2-dioctadecanoyl-sn-glycerol 3-phosphate -> CDP-1,2-dioctadecanoylglycerol + Diphosphate  (cytosol)
   Genes: k141_54_149

46. Phosphatidylglycerol synthase (n-C18:0) (PGSA180), EC 2.7.8.5
   CDP-1,2-dioctadecanoylglycerol + Glycerol 3-phosphate -> CMP + H+ + Phosphatidylglycerophosphate (dioctadecanoyl, n-C18:0)  (cytosol)
   Genes: k141_17_103

47. Phosphatidylglycerol phosphate phosphatase (n-C18:0) (PGPP180), EC 3.1.3.27
   H2O + Phosphatidylglycerophosphate (dioctadecanoyl, n-C18:0) -> Phosphatidylglycerol (dioctadecanoyl, n-C18:0) + Phosphate  (cytosol)

48. Diacylglycerol kinase (n-C18:1) (DAGK181)
   1,2-Diacyl-sn-glycerol (dioctadec-11-enoyl, n-C18:1) + ATP -> ADP + H+ + 1,2-dioctadec-11-enoyl-sn-glycerol 3-phosphate  (cytosol)
   Genes: k141_49_245

49. CDP-diacylglycerol synthetase (n-C18:1) (DASYN181), EC 2.7.7.41
   CTP + H+ + 1,2-dioctadec-11-enoyl-sn-glycerol 3-phosphate -> CDP-1,2-dioctadec-11-enoylglycerol + Diphosphate  (cytosol)
   Genes: k141_54_149

50. Phosphatidylglycerol synthase (n-C18:1) (PGSA181), EC 2.7.8.5
   CDP-1,2-dioctadec-11-enoylglycerol + Glycerol 3-phosphate -> CMP + H+ + Phosphatidylglycerophosphate (dioctadec-11-enoyl, n-C18:1)  (cytosol)
   Genes: k141_17_103

51. Phosphatidylglycerol phosphate phosphatase (n-C18:1) (PGPP181), EC 3.1.3.27
   H2O + Phosphatidylglycerophosphate (dioctadec-11-enoyl, n-C18:1) -> Phosphatidylglycerol (dioctadec-11-enoyl, n-C18:1) + Phosphate  (cytosol)

52. Glycerol 3 phosphate dehydrogenase  NAD (G3PD1ir), EC 1.1.1.8, 1.1.1.94
   Dihydroxyacetone phosphate + H+ + Nicotinamide adenine dinucleotide - reduced <-> Glycerol 3-phosphate + Nicotinamide adenine dinucleotide  (cytosol)
   Genes: k141_59_30

53. Glycerol-3-phosphate acyltransferase (C12:0) (G3PAT120), EC 2.3.1.15
   Dodecanoyl-ACP (n-C12:0ACP) + Glycerol 3-phosphate -> 1-dodecanoyl-sn-glycerol 3-phosphate + Acyl carrier protein  (cytosol)
   Genes: k141_41_7 or k141_41_8

54. Glycerol-3-phosphate acyltransferase (C14:1) (G3PAT141), EC 2.3.1.15
   Glycerol 3-phosphate + Cis-tetradec-7-enoyl-[acyl-carrier protein] (n-C14:1) -> 1-tetradec-7-enoyl-sn-glycerol 3-phosphate + Acyl carrier protein  (cytosol)
   Genes: k141_41_8

55. Glycerol-3-phosphate acyltransferase (C16:1) (G3PAT161), EC 2.3.1.15
   Glycerol 3-phosphate + Cis-hexadec-9-enoyl-[acyl-carrier protein] (n-C16:1) -> 1-hexadec-9-enoyl-sn-glycerol 3-phosphate + Acyl carrier protein  (cytosol)
   Genes: k141_41_7 or k141_41_8

56. Lysophospholipase L2 (2-acylglycerophosphotidate, n-C12:0) (LPLIPAL2A120), EC 3.1.1.5
   2-dodecanoyl-sn-glycerol 3-phosphate + H2O -> Dodecanoate (n-C12:0) + Glycerol 3-phosphate + 2 H+  (cytosol)

57. Lysophospholipase L2 (2-acylglycerophosphotidate, n-C14:1) (LPLIPAL2A141), EC 3.1.1.5
   2-tetradec-7-enoyl-sn-glycerol 3-phosphate + H2O -> Glycerol 3-phosphate + 2 H+ + Tetradecenoate (n-C14:1)  (cytosol)

58. Phosphatidylglycerol phosphate phosphatase (periplasm, n-C14:0) (PGPP120pp), EC 3.1.3.27
   H2O + Phosphatidylglycerophosphate (didodecanoyl, n-C12:0) -> Phosphatidylglycerol (didodecanoyl, n-C12:0) + Phosphate  (periplasm)

59. Cardiolipin synthase (periplasmic, n-C12:0) (CLPNS120pp)
   2 Phosphatidylglycerol (didodecanoyl, n-C12:0) <-> Cardiolipin (tetradodecanoyl, n-C12:0) + Glycerol  (periplasm)
   Genes: k141_58_45 or k141_58_47

60. Cardiolipin hydrolase (periplasm, n-C12:0) (CLPNH120pp)
   Cardiolipin (tetradodecanoyl, n-C12:0) + H2O -> H+ + 1,2-didodecanoyl-sn-glycerol 3-phosphate + Phosphatidylglycerol (didodecanoyl, n-C12:0)  (periplasm)

61. Phosphatidate phosphatase (periplasmic, n-C12:0) (PAPA120pp)
   H2O + 1,2-didodecanoyl-sn-glycerol 3-phosphate -> 1,2-Diacyl-sn-glycerol (didodecanoyl, n-C12:0) + Phosphate  (periplasm)

62. Phospholipase A1 (phosphatidate, n-C12:0) (periplasm) (PLIPA1A120pp), EC 3.1.1.32
   H2O + 1,2-didodecanoyl-sn-glycerol 3-phosphate -> 2-dodecanoyl-sn-glycerol 3-phosphate + Dodecanoate (n-C12:0)  (periplasm)

63. Phospholipase A1 (phosphatidylglycerol, n-C12:0) (periplasm) (PLIPA1G120pp)
   H2O + Phosphatidylglycerol (didodecanoyl, n-C12:0) -> 2-Acyl-sn-glycero-3-phosphoglycerol (n-C12:0) + Dodecanoate (n-C12:0) + H+  (periplasm)

64. Cardiolipin synthase (periplasmic, n-C14:0) (CLPNS140pp)
   2 Phosphatidylglycerol (ditetradecanoyl, n-C14:0) <-> Cardiolipin (tetratetradecanoyl, n-C14:0) + Glycerol  (periplasm)
   Genes: k141_58_45 or k141_58_47

65. Cardiolipin hydrolase (periplasm, n-C14:0) (CLPNH140pp)
   Cardiolipin (tetratetradecanoyl, n-C14:0) + H2O -> H+ + 1,2-ditetradecanoyl-sn-glycerol 3-phosphate + Phosphatidylglycerol (ditetradecanoyl, n-C14:0)  (periplasm)

66. Phosphatidate phosphatase (periplasmic, n-C14:0) (PAPA140pp)
   H2O + 1,2-ditetradecanoyl-sn-glycerol 3-phosphate -> 1,2-Diacyl-sn-glycerol (ditetradecanoyl, n-C14:0) + Phosphate  (periplasm)

67. Cardiolipin synthase (periplasmic, n-C14:1) (CLPNS141pp)
   2 Phosphatidylglycerol (ditetradec-7-enoyl, n-C14:1) <-> Cardiolipin (tetratetradec-7-enoyl, n-C14:1) + Glycerol  (periplasm)
   Genes: k141_58_45 or k141_58_47

68. Cardiolipin hydrolase (periplasm, n-C14:1) (CLPNH141pp)
   Cardiolipin (tetratetradec-7-enoyl, n-C14:1) + H2O -> H+ + 1,2-ditetradec-7-enoyl-sn-glycerol 3-phosphate + Phosphatidylglycerol (ditetradec-7-enoyl, n-C14:1)  (periplasm)

69. Phosphatidate phosphatase (periplasmic, n-C14:1) (PAPA141pp)
   H2O + 1,2-ditetradec-7-enoyl-sn-glycerol 3-phosphate -> 1,2-Diacyl-sn-glycerol (ditetradec-7-enoyl, n-C14:1) + Phosphate  (periplasm)

70. Phospholipase A1 (phosphatidate, n-C14:1) (periplasm) (PLIPA1A141pp), EC 3.1.1.32
   H2O + 1,2-ditetradec-7-enoyl-sn-glycerol 3-phosphate -> 2-tetradec-7-enoyl-sn-glycerol 3-phosphate + Tetradecenoate (n-C14:1)  (periplasm)

71. Phospholipase A2 (phosphatidate, n-C14:1) (periplasm) (PLIPA2A141pp), EC 3.1.1.4
   H2O + 1,2-ditetradec-7-enoyl-sn-glycerol 3-phosphate -> 1-tetradec-7-enoyl-sn-glycerol 3-phosphate + H+ + Tetradecenoate (n-C14:1)  (periplasm)

72. Lysophospholipase L1 (2-acylglycerophosphotidate, n-C14:1) (periplasm) (LPLIPAL1A141pp), EC 3.1.1.5
   1-tetradec-7-enoyl-sn-glycerol 3-phosphate + H2O -> Glycerol 3-phosphate + H+ + Tetradecenoate (n-C14:1)  (periplasm)

73. Cardiolipin synthase (periplasmic, n-C16:0) (CLPNS160pp)
   2 Phosphatidylglycerol (dihexadecanoyl, n-C16:0) <-> Cardiolipin (tetrahexadecanoyl, n-C16:0) + Glycerol  (periplasm)
   Genes: k141_58_45 or k141_58_47

74. Cardiolipin hydrolase (periplasm, n-C16:0) (CLPNH160pp)
   Cardiolipin (tetrahexadecanoyl, n-C16:0) + H2O -> H+ + 1,2-dihexadecanoyl-sn-glycerol 3-phosphate + Phosphatidylglycerol (dihexadecanoyl, n-C16:0)  (periplasm)

75. Phosphatidate phosphatase (periplasmic, n-C16:0) (PAPA160pp), EC 3.1.3.4
   H2O + 1,2-dihexadecanoyl-sn-glycerol 3-phosphate -> 1,2-Diacyl-sn-glycerol (dihexadecanoyl, n-C16:0) + Phosphate  (periplasm)

76. Cardiolipin synthase (periplasmic, n-C16:1) (CLPNS161pp)
   2 Phosphatidylglycerol (dihexadec-9-enoyl, n-C16:1) <-> Cardiolipin (tetrahexadec-9-enoyl, n-C16:1) + Glycerol  (periplasm)
   Genes: k141_58_45 or k141_58_47

77. Cardiolipin hydrolase (periplasm, n-C16:1) (CLPNH161pp)
   Cardiolipin (tetrahexadec-9-enoyl, n-C16:1) + H2O -> H+ + 1,2-dihexadec-9-enoyl-sn-glycerol 3-phosphate + Phosphatidylglycerol (dihexadec-9-enoyl, n-C16:1)  (periplasm)

78. Phosphatidate phosphatase (periplasmic, n-C16:1) (PAPA161pp)
   H2O + 1,2-dihexadec-9-enoyl-sn-glycerol 3-phosphate -> 1,2-Diacyl-sn-glycerol (dihexadec-9-enoyl, n-C16:1) + Phosphate  (periplasm)

79. Phospholipase A2 (phosphatidate, n-C16:1) (periplasm) (PLIPA2A161pp)
   H2O + 1,2-dihexadec-9-enoyl-sn-glycerol 3-phosphate -> 1-hexadec-9-enoyl-sn-glycerol 3-phosphate + H+ + Hexadecenoate (n-C16:1)  (periplasm)

80. Lysophospholipase L1 (2-acylglycerophosphotidate, n-C16:1) (periplasm) (LPLIPAL1A161pp)
   1-hexadec-9-enoyl-sn-glycerol 3-phosphate + H2O -> Glycerol 3-phosphate + H+ + Hexadecenoate (n-C16:1)  (periplasm)

81. Phospholipase A1 (phosphatidylglycerol, n-C16:1) (periplasm) (PLIPA1G161pp)
   H2O + Phosphatidylglycerol (dihexadec-9-enoyl, n-C16:1) -> 2-Acyl-sn-glycero-3-phosphoglycerol (n-C16:1) + H+ + Hexadecenoate (n-C16:1)  (periplasm)

82. Cardiolipin synthase (periplasmic, n-C18:0) (CLPNS180pp)
   2 Phosphatidylglycerol (dioctadecanoyl, n-C18:0) <-> Cardiolipin (tetraoctadecanoyl, n-C18:0) + Glycerol  (periplasm)
   Genes: k141_58_45 or k141_58_47

83. Cardiolipin hydrolase (periplasm, n-C18:0) (CLPNH180pp)
   Cardiolipin (tetraoctadecanoyl, n-C18:0) + H2O -> H+ + 1,2-dioctadecanoyl-sn-glycerol 3-phosphate + Phosphatidylglycerol (dioctadecanoyl, n-C18:0)  (periplasm)

84. Phosphatidate phosphatase (periplasmic, n-C18:0) (PAPA180pp)
   H2O + 1,2-dioctadecanoyl-sn-glycerol 3-phosphate -> 1,2-Diacyl-sn-glycerol (dioctadecanoyl, n-C18:0) + Phosphate  (periplasm)

85. Cardiolipin synthase (periplasmic, n-C18:1) (CLPNS181pp)
   2 Phosphatidylglycerol (dioctadec-11-enoyl, n-C18:1) <-> Cardiolipin (tetraoctadec-11-enoyl, n-C18:1) + Glycerol  (periplasm)
   Genes: k141_58_45 or k141_58_47

86. Cardiolipin hydrolase (periplasm, n-C18:1) (CLPNH181pp)
   Cardiolipin (tetraoctadec-11-enoyl, n-C18:1) + H2O -> H+ + 1,2-dioctadec-11-enoyl-sn-glycerol 3-phosphate + Phosphatidylglycerol (dioctadec-11-enoyl, n-C18:1)  (periplasm)

87. Phosphatidate phosphatase (periplasmic, n-C18:1) (PAPA181pp)
   H2O + 1,2-dioctadec-11-enoyl-sn-glycerol 3-phosphate -> 1,2-Diacyl-sn-glycerol (dioctadec-11-enoyl, n-C18:1) + Phosphate  (periplasm)

88. Phosphatidylglycerol phosphate phosphatase (periplasm, n-C14:0) (PGPP140pp)
   H2O + Phosphatidylglycerophosphate (ditetradecanoyl, n-C14:0) -> Phosphatidylglycerol (ditetradecanoyl, n-C14:0) + Phosphate  (periplasm)

89. Phosphatidylglycerol phosphate phosphatase (periplasm, n-C14:1) (PGPP141pp)
   H2O + Phosphatidylglycerophosphate (ditetradec-7-enoyl, n-C14:1) -> Phosphatidylglycerol (ditetradec-7-enoyl, n-C14:1) + Phosphate  (periplasm)

90. Phosphatidylglycerol phosphate phosphatase (periplasm, n-C16:0) (PGPP160pp), EC 3.1.3.27
   H2O + Phosphatidylglycerophosphate (dihexadecanoyl, n-C16:0) -> Phosphatidylglycerol (dihexadecanoyl, n-C16:0) + Phosphate  (periplasm)

91. Phosphatidylglycerol phosphate phosphatase (periplasm, n-C16:1) (PGPP161pp), EC 3.1.3.27
   H2O + Phosphatidylglycerophosphate (dihexadec-9-enoyl, n-C16:1) -> Phosphatidylglycerol (dihexadec-9-enoyl, n-C16:1) + Phosphate  (periplasm)

92. Phosphatidylglycerol phosphate phosphatase (periplasm, n-C18:0) (PGPP180pp), EC 3.1.3.27
   H2O + Phosphatidylglycerophosphate (dioctadecanoyl, n-C18:0) -> Phosphatidylglycerol (dioctadecanoyl, n-C18:0) + Phosphate  (periplasm)

93. Phosphatidylglycerol phosphate phosphatase (periplasm, n-C18:1) (PGPP181pp), EC 3.1.3.27
   H2O + Phosphatidylglycerophosphate (dioctadec-11-enoyl, n-C18:1) -> Phosphatidylglycerol (dioctadec-11-enoyl, n-C18:1) + Phosphate  (periplasm)

94. Phospholipase A1 (phosphatidylethanolamine, n-C12:0) (periplasm) (PLIPA1E120pp)
   H2O + Phosphatidylethanolamine (didodecanoyl, n-C12:0) -> 2-Acyl-sn-glycero-3-phosphoethanolamine (n-C12:0) + Dodecanoate (n-C12:0) + H+  (periplasm)

95. Phospholipase A1 (phosphatidylethanolamine, n-C14:0) (periplasm) (PLIPA1E140pp)
   H2O + Phosphatidylethanolamine (ditetradecanoyl, n-C14:0) -> 2-Acyl-sn-glycero-3-phosphoethanolamine (n-C14:0) + H+ + Tetradecanoate (n-C14:0)  (periplasm)

96. Phospholipase A1 (phosphatidylethanolamine, n-C14:1) (periplasm) (PLIPA1E141pp)
   H2O + Phosphatidylethanolamine (ditetradec-7-enoyl, n-C14:1) -> 2-Acyl-sn-glycero-3-phosphoethanolamine (n-C14:1) + H+ + Tetradecenoate (n-C14:1)  (periplasm)

97. Phospholipase A1 (phosphatidylethanolamine, n-C16:0) (periplasm) (PLIPA1E160pp), EC 3.1.1.32
   H2O + Phosphatidylethanolamine (dihexadecanoyl, n-C16:0) -> 2-Acyl-sn-glycero-3-phosphoethanolamine (n-C16:0) + H+ + Hexadecanoate (n-C16:0)  (periplasm)

98. Phospholipase A1 (phosphatidylethanolamine, n-C16:1) (periplasm) (PLIPA1E161pp)
   H2O + Phosphatidylethanolamine (dihexadec-9enoyl, n-C16:1) -> 2-Acyl-sn-glycero-3-phosphoethanolamine (n-C16:1) + H+ + Hexadecenoate (n-C16:1)  (periplasm)

99. Phospholipase A1 (phosphatidylethanolamine, n-C18:0) (periplasm) (PLIPA1E180pp), EC 3.1.1.32
   H2O + Phosphatidylethanolamine (dioctadecanoyl, n-C18:0) -> 2-Acyl-sn-glycero-3-phosphoethanolamine (n-C18:0) + H+ + Octadecanoate (n-C18:0)  (periplasm)

100. Phospholipase A1 (phosphatidylethanolamine, n-C18:1) (periplasm) (PLIPA1E181pp)
   H2O + Phosphatidylethanolamine (dioctadec-11-enoyl, n-C18:1) -> 2-Acyl-sn-glycero-3-phosphoethanolamine (n-C18:1) + H+ + Octadecenoate (n-C18:1)  (periplasm)

Genes: k141_58_6, k141_41_7, k141_41_8, k141_21_74, k141_49_216, k141_54_103, k141_58_45, k141_58_47, k141_49_245, k141_54_149, k141_59_30, k141_54_134, k141_54_82, k141_17_103